# Nitrogen cycle - Yersinia pseudotuberculosis IP 32953 (serotype 1)
KEGG pathway ypo01310
Organism: Yersinia pseudotuberculosis IP 32953 (serotype 1) (Prokaryotes > Bacteria > Enterobacteria > Yersinia)
Projected from a reference pathway through KEGG orthologs, so not all of it need apply to this organism.
Class: Pathway map

## Dissimilatory nitrate reduction, nitrate => ammonia (module M00530, complete in this genome)
(1) Nitrate => Nitrite. Nitrite + Acceptor + H2O <=> Nitrate + Reduced acceptor (R00798, EC 1.7.99.-). Catalysed by nitrate reductase (cytochrome): napA (BZ17_3870); nitrate reductase (cytochrome), electron transfer subunit: BZ17_3871. Alternatively: 2 Ferrocytochrome + Nitrate <=> 2 Ferricytochrome + Nitrite + H2O (R03071, EC 1.9.6.1). Catalysed by nitrate reductase (cytochrome): napA.
(2) Nitrite => Ammonia. Ammonia + 3 NAD+ + 2 H2O <=> Nitrite + 3 NADH + 3 H+ (R00787, EC 1.7.1.15). Catalysed by nitrite reductase (NADH) large subunit: nirB (BZ17_2846); nitrite reductase (NADH) small subunit: nirD (BZ17_2845).

## Modules complete in this genome
  Dissimilatory nitrate reduction, nitrate => ammonia (M00530)
